fatty acid beta-oxidation I in an organism or community that the file does not name
Subsystem of B_producta (DriesClose/Validation-PaRMMoSaHN), a genome-scale metabolic model of an organism or community that the file does not name. It holds 60 reactions and 5 genes.

reaction | equation | compartment | EC | gene rule | PMID
Succinyl-CoA:acetyl-CoA C-acyltransferase | CoA + 3-Oxoadipyl-CoA → Acetyl-CoA + Succinyl-CoA | cytosol | 2.3.1.9, 2.3.1.16 | OCPOBL_18985 | -
acetyl-CoA:propanoyl-CoA 2-C-acetyltransferase | Acetyl-CoA + Propionyl-CoA ⇌ CoA + 2-Methylacetoacetyl-CoA | cytosol | 2.3.1.9, 2.3.1.16 | OCPOBL_18985 | -
butanoyl-CoA:acetyl-CoA C-butanoyltransferase | Acetyl-CoA + Butyryl-CoA ⇌ CoA + 3-Oxohexanoyl-CoA | cytosol | 2.3.1.9, 2.3.1.16 | OCPOBL_18985 | -
(S)-Hydroxyhexanoyl-CoA:NAD+ oxidoreductase | NAD + (S)-Hydroxyhexanoyl-CoA ⇌ H+ + NADH + 3-Oxohexanoyl-CoA | cytosol | 1.1.1.35 | OCPOBL_18975 | -
Octanoyl-CoA:acetyl-CoA C-acyltransferase | Acetyl-CoA + Octanoyl-CoA ⇌ CoA + 3-Oxodecanoyl-CoA | cytosol | 2.3.1.9, 2.3.1.16 | OCPOBL_18985 | -
(S)-Hydroxydecanoyl-CoA:NAD+ oxidoreductase | NAD + (S)-Hydroxydecanoyl-CoA ⇌ H+ + NADH + 3-Oxodecanoyl-CoA | cytosol | 1.1.1.35 | OCPOBL_18975 | -
myristoyl-CoA:acetylCoA C-myristoyltransferase | Acetyl-CoA + Myristoyl-CoA ⇌ CoA + 3-Oxopalmitoyl-CoA | cytosol | 2.3.1.9, 2.3.1.16 | OCPOBL_18985 | -
(S)-3-Hydroxyhexadecanoyl-CoA:NAD+ oxidoreductase | NAD + (S)-3-Hydroxyhexadecanoyl-CoA ⇌ H+ + NADH + 3-Oxopalmitoyl-CoA | cytosol | 1.1.1.35 | OCPOBL_18975 | -
Decanoyl-CoA:acetyl-CoA C-acyltransferase | Acetyl-CoA + Decanoyl-CoA ⇌ CoA + 3-Oxododecanoyl-CoA | cytosol | 2.3.1.9, 2.3.1.16 | OCPOBL_18985 | -
(S)-3-Hydroxydodecanoyl-CoA:NAD+ oxidoreductase | NAD + (S)-3-Hydroxydodecanoyl-CoA ⇌ H+ + NADH + 3-Oxododecanoyl-CoA | cytosol | 1.1.1.35 | OCPOBL_18975 | -
Hexanoyl-CoA:acetyl-CoA C-acyltransferase | Acetyl-CoA + Hexanoyl-CoA ⇌ CoA + 3-Oxooctanoyl-CoA | cytosol | 2.3.1.9, 2.3.1.16 | OCPOBL_18985 | -
(S)-Hydroxyoctanoyl-CoA:NAD+ oxidoreductase | NAD + (S)-Hydroxyoctanoyl-CoA ⇌ H+ + NADH + 3-Oxooctanoyl-CoA | cytosol | 1.1.1.35 | OCPOBL_18975 | -
rxn03796 | CoA + Benzoyl acetyl-CoA ⇌ H+ + Acetyl-CoA + Benzoyl-CoA | cytosol | 2.3.1.9, 2.3.1.16 | OCPOBL_18985 | -
Acyl-CoA:acetyl-CoA C-acyltransferase | Acetyl-CoA + Acyl-CoA ⇌ CoA + 3-Oxoacyl-CoA | cytosol | 2.3.1.9, 2.3.1.16 | OCPOBL_18985 | -
(3S)-3-Hydroxyacyl-CoA:NAD+ oxidoreductase | NAD + (S)-3-Hydroxyacyl-CoA ⇌ H+ + NADH + 3-Oxoacyl-CoA | cytosol | 1.1.1.35 | OCPOBL_18975 | -
Lauroyl-CoA:acetyl-CoA C-acyltransferase | Acetyl-CoA + Lauroyl-CoA ⇌ CoA + 3-Oxotetradecanoyl-CoA | cytosol | 2.3.1.9, 2.3.1.16 | OCPOBL_18985 | -
(S)-3-Hydroxytetradecanoyl-CoA:NAD+ oxidoreductase | H+ + NADH + 3-Oxotetradecanoyl-CoA → NAD + (S)-3-Hydroxytetradecanoyl-CoA | cytosol | 1.1.1.35 | OCPOBL_18975 | -
(S)-3-Hydroxytetradecanoyl-CoA hydro-lyase | (S)-3-Hydroxytetradecanoyl-CoA ⇌ H2O + (2E)-Tetradecenoyl-CoA | cytosol | 4.2.1.74 | OCPOBL_18980 | -
rxn07681 | Acetyl-CoA + OPC6-CoA ⇌ CoA + 3-Oxo-OPC8-CoA | cytosol | 2.3.1.9, 2.3.1.16 | OCPOBL_18985 | -
rxn07680 | NAD + 3-Hydroxy-OPC8-CoA ⇌ H+ + NADH + 3-Oxo-OPC8-CoA | cytosol | 1.1.1.35 | OCPOBL_18975 | -
rxn07685 | Acetyl-CoA + OPC4-CoA ⇌ CoA + 3-Oxo-OPC6-CoA | cytosol | 2.3.1.9, 2.3.1.16 | OCPOBL_18985 | -
rxn07684 | NAD + 3-Hydroxy-OPC6-CoA ⇌ H+ + NADH + 3-Oxo-OPC6-CoA | cytosol | 1.1.1.35 | OCPOBL_18975 | -
rxn07689 | Acetyl-CoA + (+)-7-Isojasmonic acid CoA ⇌ CoA + 3-Oxo-OPC4-CoA | cytosol | 2.3.1.9, 2.3.1.16 | OCPOBL_18985 | -
rxn07688 | NAD + 3-Hydroxy-OPC4-CoA ⇌ H+ + NADH + 3-Oxo-OPC4-CoA | cytosol | 1.1.1.35 | OCPOBL_18975 | -
rxn07727 | Acetyl-CoA + (4Z,7Z,10Z,13Z,16Z,19Z)-Docosahexaenoyl-CoA ⇌ CoA + (6Z,9Z,12Z,15Z,18Z,21Z)-3-Oxotetracosahexa-6,9,12,15,18,21-enoyl-CoA | cytosol | 2.3.1.9, 2.3.1.16 | OCPOBL_18985 | -
rxn07743 | Acetyl-CoA + (4Z,7Z,10Z,13Z,16Z)-Docosapentaenoyl-CoA ⇌ CoA + (6Z,9Z,12Z,15Z,18Z)-3-Oxotetracosapenta-6,9,12,15,18-enoyl-CoA | cytosol | 2.3.1.9, 2.3.1.16 | OCPOBL_18985 | -
7-methyl-3-oxo-6-octenoyl-CoA:acetyl-CoA C-acyltransferase | CoA + 7-Methyl-3-oxo-6-octenoyl-CoA ⇌ Acetyl-CoA + 5-Methylhex-4-enoyl-CoA | cytosol | 2.3.1.9, 2.3.1.16 | OCPOBL_18985 | -
3-methylcrotonyl-CoA:acetyl-CoA C-acyltransferase | CoA + 5-Methyl-3-oxo-4-hexenoyl-CoA ⇌ H+ + Acetyl-CoA + Dimethylacryloyl-CoA | cytosol | 2.3.1.9, 2.3.1.16 | OCPOBL_18985 | -
3-Hydroxyisopentyl-CoA hydro-lyase | 3-Hydroxyisovaleryl-CoA ⇌ H2O + H+ + Dimethylacryloyl-CoA | cytosol | 4.2.1.17 | OCPOBL_18980 | -
(S)-3-Hydroxybutanoyl-CoA:NAD+ oxidoreductase | NAD + (S)-3-Hydroxybutyryl-CoA ⇌ H+ + NADH + Acetoacetyl-CoA | cytosol | 1.1.1.35 | OCPOBL_18975 | -
3-Hydroxypropionyl-CoA hydro-lyase | 3-Hydroxypropanoyl-CoA ⇌ H2O + Acrylyl-CoA | cytosol | 4.2.1.116 | OCPOBL_18980 | -
(S)-3-Hydroxydodecanoyl-CoA hydro-lyase | (S)-3-Hydroxydodecanoyl-CoA ⇌ H2O + (2E)-Dodecenoyl-CoA | cytosol | 4.2.1.74 | OCPOBL_18980 | -
(2S,3S)-3-Hydroxy-2-methylbutanoyl-CoA hydro-liase | 2-methyl-3-hydroxy-butyryl-CoA ⇌ H2O + Tiglyl-CoA | cytosol | 4.2.1.17 | OCPOBL_18980 | -
Enoyl-CoA-hydratase-1 | H2O + H+ + Tiglyl-CoA ⇌ 3-Hydroxy-2-methyl-butyryl-CoA | cytosol | 4.2.1.17 | OCPOBL_18980 | -
(S)-3-Hydroxyisobutyryl-CoA hydro-lyase | H2O + Methacrylyl-CoA ⇌ (S)-3-Hydroxyisobutyryl-CoA | cytosol | 4.2.1.17 | OCPOBL_18980 | -
(S)-3-Hydroxyhexadecanoyl-CoA hydro-lyase | (S)-3-Hydroxyhexadecanoyl-CoA ⇌ H2O + (2E)-Hexadecenoyl-CoA | cytosol | 4.2.1.74 | OCPOBL_18980 | -
(S)-Hydroxydecanoyl-CoA hydro-lyase | (S)-Hydroxydecanoyl-CoA ⇌ H2O + (2E)-Decenoyl-CoA | cytosol | 4.2.1.74 | OCPOBL_18980 | -
(S)-Hydroxyoctanoyl-CoA hydro-lyase | (S)-Hydroxyoctanoyl-CoA ⇌ H2O + (2E)-Octenoyl-CoA | cytosol | 4.2.1.74 | OCPOBL_18980 | -
(S)-Hydroxyhexanoyl-CoA hydro-lyase | (S)-Hydroxyhexanoyl-CoA ⇌ H2O + (2E)-Hexenoyl-CoA | cytosol | 4.2.1.74 | OCPOBL_18980 | -
3alpha,7alpha,24-trihydroxy-5beta-cholestanoyl-CoA:NAD+ oxidoreductase | NAD + 3alpha,7alpha,24-Trihydroxy-5beta-cholestanoyl-CoA ⇌ H+ + NADH + 3alpha,7alpha-Dihydroxy-5beta-24-oxocholestanoyl-CoA | cytosol | 1.1.1.35 | OCPOBL_18975 | -
acetyl-CoA C-acyltransferase, putative / 3-ketoacyl-CoA thiolase, putative | CoA + 3alpha,7alpha-Dihydroxy-5beta-24-oxocholestanoyl-CoA → Propionyl-CoA + Chenodeoxyglycocholoyl-CoA | cytosol | 2.3.1.9, 2.3.1.16 | OCPOBL_18985 | -
3alpha,7alpha,12alpha,24-tetrahydroxy-5beta-cholestanoyl-CoA:NAD+ oxidoreductase | NAD + 3alpha,7alpha,12alpha,24-Tetrahydroxy-5beta-cholestanoyl-CoA ⇌ H+ + NADH + 3alpha,7alpha,12alpha-Trihydroxy-5beta-24-oxocholestanoyl-CoA | cytosol | 1.1.1.35 | OCPOBL_18975 | -
3alpha,7alpha,12alpha,24-tetrahydroxy-5beta-cholestanoyl-CoA:NAD+ oxidoreductase | NAD + (24R,25R)-3alpha,7alpha,12alpha,24-Tetrahydroxy-5beta-cholestan-26- oyl-CoA ⇌ H+ + NADH + 3alpha,7alpha,12alpha-Trihydroxy-5beta-24-oxocholestanoyl-CoA | cytosol | 1.1.1.35 | OCPOBL_18975 | -
(3S)-3-Hydroxyacyl-CoA:NAD+ oxidoreductase | NAD + (Hydroxymethylphenyl)succinyl-CoA ⇌ H+ + NADH + Benzoylsuccinyl-CoA | cytosol | 1.1.1.35 | OCPOBL_18975 | -
cis-2-Methyl-5-isopropylhexa-2,5-dienoyl-CoA hydro-lyase | H2O + cis-2-Methyl-5-isopropylhexa-2,5-dienoyl-CoA ⇌ 3-Hydroxy-2,6-dimethyl-5-methylene-heptanoyl-CoA | cytosol | 4.2.1.17 | OCPOBL_18980 | -
trans-2-Methyl-5-isopropylhexa-2,5-dienoyl-CoA hydro-lyase | H2O + trans-2-Methyl-5-isopropylhexa-2,5-dienoyl-CoA ⇌ 3-Hydroxy-2,6-dimethyl-5-methylene-heptanoyl-CoA | cytosol | 4.2.1.17 | OCPOBL_18980 | -
(S)-3-hydroxyacyl-CoA:NAD+ oxidoreductase | H+ + NADH + 3-Oxoadipyl-CoA → NAD + (3S)-3-Hydroxyadipyl-CoA | cytosol | 1.1.1.35 | OCPOBL_18975 | -
(3S)-3-hydroxyacyl-CoA hydro-lyase | H2O + 5-Carboxy-2-pentenoyl-CoA ⇌ H+ + (3S)-3-Hydroxyadipyl-CoA | cytosol | 4.2.1.17 | OCPOBL_18980 | -
(3S)-3-Hydroxyacyl-CoA hydro-lyase | (S)-3-Hydroxyacyl-CoA ⇌ H2O + trans-2-Enoyl-CoA | cytosol | 4.2.1.74 | OCPOBL_18980 | -
(3R)-3-Hydroxyacyl-CoA hydro-lyase | (R)-3-Hydroxyacyl-CoA ⇌ H2O + cis-2,3-Dehydroacyl-CoA | cytosol | 4.2.1.17 | OCPOBL_18980 | -
rxn07679 | 3-Hydroxy-OPC8-CoA ⇌ H2O + trans-2-Enoyl-OPC8-CoA | cytosol | 4.2.1.74 | OCPOBL_18980 | -
rxn07683 | 3-Hydroxy-OPC6-CoA ⇌ H2O + trans-2-Enoyl-OPC6-CoA | cytosol | 4.2.1.74 | OCPOBL_18980 | -
rxn07687 | 3-Hydroxy-OPC4-CoA ⇌ H2O + trans-2-Enoyl-OPC4-CoA | cytosol | 4.2.1.74 | OCPOBL_18980 | -
3-hydroxy-5-methylhex-4-enoyl-CoA hydro-lyase | H2O + (2E)-5-Methylhexa-2,4-dienoyl-CoA ⇌ 3-Hydroxy-5-methylhex-4-enoyl-CoA | cytosol | 4.2.1.17 | OCPOBL_18980 | -
3-hydroxy-5-methylhex-4-enoyl-CoA:NAD+ oxidoreductase | NAD + 3-Hydroxy-5-methylhex-4-enoyl-CoA ⇌ H+ + NADH + 5-Methyl-3-oxo-4-hexenoyl-CoA | cytosol | 1.1.1.35 | OCPOBL_18975 | -
3-hydroxyacyl-CoA dehydratase (3-hydroxyoctadecanoyl-CoA) | (S)-3-Hydroxyoctadecanoyl-CoA ⇌ H2O + (2E)-Octadecenoyl-CoA | cytosol | 4.2.1.17 | OCPOBL_18980 | -
3-hydroxyacyl-CoA dehydrogenase (3-oxooctadecanoyl-CoA) | NAD + (S)-3-Hydroxyoctadecanoyl-CoA → H+ + NADH + 3-Oxostearoyl-CoA | cytosol | 1.1.1.35 | OCPOBL_18975 | -
3-ketoacyl-CoA thiolase | CoA + 3-Oxostearoyl-CoA → H+ + Acetyl-CoA + Palmitoyl-CoA | cytosol | 2.3.1.9, 2.3.1.16 | OCPOBL_18985 | -
Enoyl-CoA hydratase | H2O + H+ + Methacrylyl-CoA ⇌ 3-Hydroxyisobutyryl-CoA | cytosol | 4.2.1.17 | OCPOBL_18980 | -
3-Hydroxy-2-methylpropanoate:NAD+ oxidoreductase | NAD + (2R)-3-hydroxy-2-methylpropanoate ⇌ H+ + NADH + (2S)-2-methyl-3-oxopropanoate | cytosol | 1.1.1.35 | OCPOBL_06065 or OCPOBL_13295 or OCPOBL_18975 | -